One subsystem of Accumulibacter_sp__SK-11_SEED_model (sandialabs/RetSynth), a genome-scale metabolic model of an organism or community that the file does not name: 8 reactions and 5 genes.
The model file names no subsystems; reactions are grouped by the subsystem or pathway that their identifiers have in BiGG, VMH, KEGG or MetaCyc, so a group may be only a fragment of its pathway.

reaction | equation | compartment | EC | gene rule | PMID
5-amino-6-(5-phosphoribitylamino)uracil:NADP+ 1'-oxidoreductase | 5-Amino-6--5-phosphoribitylaminouracil + NADP <-> H+ + 5-Amino-6--5-phosphoribosylaminouracil + NADPH | cytosol_0 | 1.1.1.193 | kb|g.215461.CDS.1570 | -
GTP 7,8-8,9-dihydrolase (pyrophosphate-forming) | 3 H2O + GTP -> 2,5-Diamino-6-(5'-phosphoribosylamino)-4-pyrimidineone + H+ + PPi + Formate | cytosol_0 | 3.5.4.25 | kb|g.215461.CDS.997 | -
2,5-Diamino-6-hydroxy-4-(5-phosphoribosylamino)-pyrimidine | 2,5-Diamino-6-(5'-phosphoribosylamino)-4-pyrimidineone + H+ + H2O -> 5-Amino-6--5-phosphoribosylaminouracil + NH3 | cytosol_0 | 3.5.4.26 | kb|g.215461.CDS.1570 and kb|g.215461.CDS.1570 | -
3,4-Dihydroxy-2-butanone 4-phosphate synthase | D-Ribulose5-phosphate -> H+ + 3-4-dihydroxy-2-butanone4-phosphate + Formate | cytosol_0 | 4.1.99.12 | kb|g.215461.CDS.997 and kb|g.215461.CDS.997 | -
6,7-Dimethyl-8-(1-D-ribityl)lumazine:6,7-dimethyl-8-(1-D-ribityl) | 4--1-D-Ribitylamino-5-aminouracil + 3-4-dihydroxy-2-butanone4-phosphate <-> 6-7-Dimethyl-8--1-D-ribityllumazine + H+ + 2 H2O + Phosphate | cytosol_0 | 2.5.1.9 | kb|g.215461.CDS.1830 | -
6,7-Dimethyl-8-(1-D-ribityl)lumazine:6,7-dimethyl-8-(1-D-ribityl) | 2 6-7-Dimethyl-8--1-D-ribityllumazine -> 4--1-D-Ribitylamino-5-aminouracil + Riboflavin | cytosol_0 | 2.5.1.9 | kb|g.215461.CDS.328 | -
ATP:riboflavin 5'-phosphotransferase | ATP + Riboflavin <-> FMN + ADP | cytosol_0 | 2.7.1.26 | kb|g.215461.CDS.1526 and kb|g.215461.CDS.1526 | -
ATP:FMN adenylyltransferase | ATP + FMN -> FAD + PPi | cytosol_0 | 2.7.7.2 | kb|g.215461.CDS.1526 and kb|g.215461.CDS.1526 | -

Genes: kb|g.215461.CDS.328, kb|g.215461.CDS.1570, kb|g.215461.CDS.1526, kb|g.215461.CDS.997, kb|g.215461.CDS.1830

Subsystem: Riboflavin metabolism